SRR9220611.asm1 (Gibbons-Lab/2021_microbiome_course_data): Amino acids and related molecules
Organism: an organism or community that the file does not name
16 reactions and 16 genes.
The model file names no subsystems; reactions are grouped by the subsystem or pathway that their identifiers have in BiGG, VMH, KEGG or MetaCyc, so a group may be only a fragment of its pathway.

reaction | equation | compartment | EC | gene rule | PMID
APATi: Tetrahydrodipicolinate acetyltransferase | Acetyl-CoA + H2O + 2,3,4,5-Tetrahydrodipicolinate ⇌ N Acetyl L 2 amino 6 oxopimelate + Coenzyme A | cytosol | 2.3.1.-, 2.3.1.89 | k141_85_58 | -
APTA1i: Acetyl L L diaminopimelate aminotransferase | N Acetyl L 2 amino 6 oxopimelate + L-Glutamate → N6 Acetyl LL 2 6 diaminopimelate + 2-Oxoglutarate | cytosol | - | k141_14_49 | -
ADPDA: N6 acetyl LL 2 6 diaminoheptanedioate amidohydrolase | N6 Acetyl LL 2 6 diaminopimelate + H2O ⇌ LL-2,6-Diaminoheptanedioate + Acetate | cytosol | - | k141_97_164 | -
HSTPTr: Histidinol phosphate transaminase | L-Glutamate + 3-(Imidazol-4-yl)-2-oxopropyl phosphate ⇌ 2-Oxoglutarate + L-Histidinol phosphate | cytosol | 2.6.1.9 | k141_59_223 | -
ORNTA_1: Ornithine transaminase | 2-Oxoglutarate + L Ornithine → L-Glutamate 5-semialdehyde + L-Glutamate | cytosol | 2.6.1.13 | k141_71_54 | -
GGTAe2: Gamma glutamyltransferase | Reduced glutathione + H2O ⇌ Cys Gly + L-Glutamate | extracellular space | 3.4.19.13 | k141_22_89 | -
IG3PS_1: Imidazole glycerol 3 phosphate synthase | L-Glutamine + 5-[(5-phospho-1-deoxyribulos-1-ylamino)methylideneamino]-1-(5-phosphoribosyl)imidazole-4-carboxamide → 5-Amino-1-(5-Phospho-D-ribosyl)imidazole-4-carboxamide + D-erythro-1-(Imidazol-4-yl)glycerol 3-phosphate + L-Glutamate + H+ | cytosol | 2.4.2.-, 4.1.3.- | k141_59_219 or (k141_59_219 and k141_59_221) | -
IGPDH_1: Imidazoleglycerol phosphate dehydratase | D-erythro-1-(Imidazol-4-yl)glycerol 3-phosphate → H2O + 3-(Imidazol-4-yl)-2-oxopropyl phosphate | cytosol | 4.2.1.19 | k141_59_222 | -
METSR_S1: L methionine S oxide reductase  trdrd | L Methionine S oxide + Reduced thioredoxin → H2O + L-Methionine + Oxidized thioredoxin | cytosol | 1.8.4.13, 1.8.4.14 | k141_61_17 | -
METSR_R2: L methionine R oxide  H2O2 | Hydrogen peroxide + L-Methionine → H2O + L methionine R oxide | cytosol | - | k141_29_193 | -
METSR_R1: L methionine R oxide reductase  trdrd | L methionine R oxide + Reduced thioredoxin → H2O + L-Methionine + Oxidized thioredoxin | cytosol | - | k141_29_193 | -
OCBT_1: Ornithine carbamoyltransferase | Carbamoyl phosphate + L Ornithine ⇌ L-Citrulline + H+ + Phosphate | cytosol | 2.1.3.3 | k141_79_15 or k141_79_21 | -
PRAMPC_1: Phosphoribosyl AMP cyclohydrolase | H2O + 1-(5-Phosphoribosyl)-AMP → 1-(5-Phosphoribosyl)-5-[(5-phosphoribosylamino)methylideneamino]imidazole-4-carboxamide | cytosol | 3.5.4.19 | k141_59_218 | -
SHSL3: O succinylhomoserine lyase  methanethiol | Methanethiol + O-Succinyl-L-homoserine → H+ + L-Methionine + Succinate | cytosol | 4.2.99.9 | k141_57_72 | -
TRPAS1: Tryptophanase  L cysteine | L-Cysteine + H2O → Hydrogen sulfide + Ammonium + Pyruvate | cytosol | 4.4.1.1, 4.4.1.28, 4.4.1.8 | k141_57_72 | -
UNK5: 2 keto 4 methylthiobutyrate transamination | 2-keto-4-methylthiobutyrate + L-Aspartate → L-Methionine + Oxaloacetate | cytosol | - | k141_105_71 | -